Phosphotransferase system (PTS) - Escherichia coli O111:H- 11128 (EHEC)
KEGG pathway eoi02060
Organism: Escherichia coli O111:H- 11128 (EHEC) (Prokaryotes > Bacteria > Enterobacteria > Escherichia)
Derived from the reference map by orthology, which does not show that the pathway is active here.
Class: Environmental Information Processing > Membrane transport

Interactions and regulation (reference wiring, genes placed by orthology):
- ptsI activates ptsH by phosphorylation.
- ptsH activates the complex of crr + ptsG, nagE, the complex of malX + crr, the complex of ascF + crr, the complex of treB + crr, the complex of murP + crr, the complex of chbC/ECO111_1933 [celB] + chbB/ECO111_1934 [celA] + chbA/ECO111_1932 [celC], cmtB/cmtA/mtlA, mngA, the complex of manZ + manY + manX, the complex of ECO111_4835 [sorM] + ECO111_4836 [sorA] + ECO111_4837 [sorB] + ECO111_4838 [sorF], the complex of agaV + ECO111_3957 [agaE] + ECO111_3958 [agaF], the complex of agaB + ECO111_3958 [agaF] + agaD + agaC, the complex of srlE + srlB + srlA, the complex of gatB + gatC + gatA, the complex of ulaA + ulaC + ulaB and the complex of ECO111_3681 [dgaB] + ECO111_3682 [dgaA] + ECO111_3679 [dgaD] + ECO111_3680 [dgaC] by phosphorylation.
- The complex of crr + ptsG is linked to D-Glucose 6-phosphate (relation type not given).
- The complex of manZ + manY + manX is linked to D-Mannose 6-phosphate (relation type not given).
- nagE is linked to N-Acetyl-D-glucosamine 6-phosphate (relation type not given).
- The complex of malX + crr is linked to Maltose 6'-phosphate/D-Glucose 6-phosphate (relation type not given).
- The complex of ECO111_4835 [sorM] + ECO111_4836 [sorA] + ECO111_4837 [sorB] + ECO111_4838 [sorF] is linked to Sorbose 1-phosphate (relation type not given).
- The complex of ascF + crr is linked to Arbutin 6-phosphate/Salicin 6-phosphate/6-Phospho-beta-D-glucosyl-(1,4)-D-glucose (relation type not given).
- The complex of agaB + ECO111_3958 [agaF] + agaD + agaC is linked to D-Galactosamine 6-phosphate (relation type not given).
- The complex of agaV + ECO111_3957 [agaE] + ECO111_3958 [agaF] is linked to N-Acetyl-D-galactosamine 6-phosphate (relation type not given).
- The complex of murP + crr is linked to N-Acetylmuramic acid 6-phosphate (relation type not given).
- The complex of treB + crr is linked to alpha,alpha'-Trehalose 6-phosphate (relation type not given).
- The complex of ECO111_3681 [dgaB] + ECO111_3682 [dgaA] + ECO111_3679 [dgaD] + ECO111_3680 [dgaC] is linked to D-Glucosaminate-6-phosphate (relation type not given).
- The complex of gatB + gatC + gatA is linked to Galactitol 1-phosphate (relation type not given).
- The complex of srlE + srlB + srlA is linked to Sorbitol 6-phosphate (relation type not given).
- mngA is linked to 2-O-(6-Phospho-alpha-mannosyl)-D-glycerate (relation type not given).
- cmtB/cmtA/mtlA is linked to D-Mannitol 1-phosphate (relation type not given).
- The complex of ulaA + ulaC + ulaB is linked to L-Ascorbate 6-phosphate (relation type not given).
- The complex of chbC/ECO111_1933 [celB] + chbB/ECO111_1934 [celA] + chbA/ECO111_1932 [celC] is linked to N,N'-Diacetylchitobiose 6'-phosphate/6-Phospho-beta-D-glucosyl-(1,4)-D-glucose (relation type not given).
- ptsI activates fruB/ptsH by phosphorylation.
- fruB/ptsH activates fruA by phosphorylation.
- D-Glucose is linked to the complex of crr + ptsG (relation type not given).
- D-Mannose is linked to the complex of manZ + manY + manX (relation type not given).
- fruK is linked to beta-D-Fructose 1,6-bisphosphate (relation type not given).
- N-Acetyl-D-glucosamine is linked to nagE (relation type not given).
- Maltose/D-Glucose is linked to the complex of malX + crr (relation type not given).
- Sorbose is linked to the complex of ECO111_4835 [sorM] + ECO111_4836 [sorA] + ECO111_4837 [sorB] + ECO111_4838 [sorF] (relation type not given).
- ptsP activates npr by phosphorylation.
- npr activates ptsN by phosphorylation.
- Arbutin/Salicin/Cellobiose is linked to the complex of ascF + crr (relation type not given).
- N-Acetyl-D-galactosamine is linked to the complex of agaV + ECO111_3957 [agaE] + ECO111_3958 [agaF] (relation type not given).
- D-Galactosamine is linked to the complex of agaB + ECO111_3958 [agaF] + agaD + agaC (relation type not given).
- Nitrogen is linked to ptsN (relation type not given).
- alpha,alpha-Trehalose is linked to the complex of treB + crr (relation type not given).
- N-Acetylmuramate is linked to the complex of murP + crr (relation type not given).
- D-Sorbitol is linked to the complex of srlE + srlB + srlA (relation type not given).
- Galactitol is linked to the complex of gatB + gatC + gatA (relation type not given).
- 2-Amino-2-deoxy-D-gluconate is linked to the complex of ECO111_3681 [dgaB] + ECO111_3682 [dgaA] + ECO111_3679 [dgaD] + ECO111_3680 [dgaC] (relation type not given).
- Mannitol is linked to cmtB/cmtA/mtlA (relation type not given).
- 2-O-(alpha-D-Mannosyl)-D-glycerate is linked to mngA (relation type not given).
- Ascorbate is linked to the complex of ulaA + ulaC + ulaB (relation type not given).
- Cellobiose/Chitobiose is linked to the complex of chbC/ECO111_1933 [celB] + chbB/ECO111_1934 [celA] + chbA/ECO111_1932 [celC] (relation type not given).

Genes:
- ptsI (ECO111_3146): PEP-protein phosphotransferase PtsI [K08483; EC 2.7.3.9]
- ptsH (ECO111_3145): phosphohistidinoprotein-hexose phosphotransferase component protein PtsH of PTS system [K02784]
- crr (ECO111_3147): glucose-specific enzyme IIA component protein component of PTS [K02777; EC 2.7.1.-]
- ptsG (ECO111_1378): fused glucose-specific PTS enzymes: IIB component/IIC component [K02779; EC 2.7.1.199]
- nagE (ECO111_0698): fused N-acetyl glucosamine specific PTS enzyme: IIC, IIB, and IIA components [K02804; EC 2.7.1.193]
- malX (ECO111_2090): fused maltose and glucose-specific PTS enzymes: IIB component, IIC component [K02791; EC 2.7.1.199, 2.7.1.208]
- ascF (ECO111_3433): fused cellobiose/arbutin/salicin-specific PTS enzymes: IIB component/IC component [K02753; EC 2.7.1.-]
- glvC (ECO111_4510): PTS system arbutin-like IIC component [K02750; EC 2.7.1.208, 2.7.1.-]
- treB (ECO111_5125): fused trehalose(maltose)-specific PTS enzyme TreB: IIB component/IIC component [K02819; EC 2.7.1.201]
- murP (ECO111_3158): fused predicted PTS enzymes: IIB component/IIC component [K11192; EC 2.7.1.192]
- cmtB (ECO111_3674): predicted mannitol-specific enzyme IIA component of PTS [K02798; EC 2.7.1.197]
- cmtA (ECO111_3673): predicted fused mannitol-specific PTS enzymes: IIB component/IIC component [K02800; EC 2.7.1.197]
- mtlA (ECO111_4420): fused mannitol-specific PTS enzymes: IIA component/IIB component/IIC component [K02800; EC 2.7.1.197]
- mngA (ECO111_0747): fused 2-O-a-mannosyl-D-glycerate specific PTS enzymes: IIA component/IIB component/IIC component [K11200; EC 2.7.1.195]
- ECO111_1932: putative PTS system, cellobiose-specific IIA component [K02759; EC 2.7.1.196, 2.7.1.205]
- chbA (ECO111_2247): N,N'-diacetylchitobiose-specific enzyme IIA component of PTS [K02759; EC 2.7.1.196, 2.7.1.205]
- chbB (ECO111_2249): N,N'-diacetylchitobiose-specific enzyme IIB component of PTS [K02760; EC 2.7.1.196, 2.7.1.205]
- ECO111_1934: putative PTS system, cellobiose-specific IIB component [K02760; EC 2.7.1.196, 2.7.1.205]
- chbC (ECO111_2248): N,N'-diacetylchitobiose-specific enzyme IIC component of PTS [K02761]
- ECO111_1933: putative PTS system, cellobiose-specific IIC component [K02761]
- manX (ECO111_2324): fused mannose-specific PTS enzymes: IIA component/IIB component [K02794; EC 2.7.1.191]
- manY (ECO111_2325): mannose-specific enzyme IIC component of PTS [K02795]
- manZ (ECO111_2326): mannose-specific enzyme IID component of PTS [K02796]
- ECO111_4838: sorbose-permease PTS system IIA component [K02812; EC 2.7.1.206]
- ECO111_4837: sorbose-permease PTS system IIB component [K02813; EC 2.7.1.206]
- ECO111_4836: sorbose-permease PTS system IIC component [K02814]
- ECO111_4835: putative sorbose PTS component [K02815]
- ECO111_3958: N-acetyl-galactosamine/galactosamine PTS system enzyme IIA component [K02744; EC 2.7.1.-]
- agaV (ECO111_3955): N-acetylgalactosamine-specific enzyme IIB component of PTS [K02745; EC 2.7.1.-]
- ECO111_3957: N-acetylgalactosamine-specific PTS system enzyme IID component [K02747]
- agaB (ECO111_3962): N-acetylgalactosamine-specific enzyme IIB component of PTS [K10984; EC 2.7.1.-]
- agaC (ECO111_3963): N-acetylgalactosamine-specific enzyme IIC component of PTS [K10985]
- agaD (ECO111_3964): N-acetylgalactosamine-specific enzyme IID component of PTS [K10986]
- ECO111_3682: putative PTS system IIA component [K17464; EC 2.7.1.203]
- ECO111_3681: putative PTS system IIB component [K17465; EC 2.7.1.203]
- ECO111_3680: putative PTS system IIC component [K17466]
- ECO111_3679: putative PTS system IID component [K17467]
- srlB (ECO111_3422): glucitol/sorbitol-specific enzyme IIA component SrlB of PTS [K02781; EC 2.7.1.198]
- srlE (ECO111_3421): glucitol/sorbitol-specific enzyme IIB component [K02782; EC 2.7.1.198]
- srlA (ECO111_3420): glucitol/sorbitol-specific enzyme IIC component of PTS [K02783]
- gatA (ECO111_2810): galactitol-specific enzyme IIA component of PTS [K02773; EC 2.7.1.200]
- gatB (ECO111_2809): galactitol-specific enzyme IIB component of PTS [K02774; EC 2.7.1.200]
- gatC (ECO111_2808): galactitol-specific enzyme IIC component of PTS [K02775]
- ulaC (ECO111_5019): L-ascorbate-specific enzyme IIA component UlaC of PTS [K02821; EC 2.7.1.194]
- ulaB (ECO111_5020): L-ascorbate-specific enzyme IIB component UlaB of PTS [K02822; EC 2.7.1.194]
- ulaA (ECO111_5021): L-ascorbate-specific enzyme IIC component UlaA of PTS [K03475]
- fruB (ECO111_2887): fused fructose-specific PTS enzymes: IIA component/HPr component [K11183; EC 2.7.1.202]
- fruA (ECO111_2885): fused fructose-specific PTS enzymes: IIB component/IIC component [K02770; EC 2.7.1.202]
- fruK (ECO111_2886): fructose-1-phosphate kinase [K00882; EC 2.7.1.56]
- ptsP (ECO111_3557): fused PTS enzyme: PEP-protein phosphotransferase (enzyme I)/GAF domain containing protein [K08484; EC 2.7.3.9]
- npr (ECO111_4031): phosphohistidinoprotein-hexose phosphotransferase component of N-regulated PTS system [K08485]
- ptsN (ECO111_4029): phosphotransferase system enzyme IIA PtsN, regulates N metabolism [K02806; EC 2.7.1.-]
